Citric acid cycle in Mycobacterium abscessus 5S 0708
Subsystem of AGORA2 Mycobacterium abscessus 5S 0708, a genome-scale metabolic model of Mycobacterium abscessus 5S 0708, version 2.01. It holds 23 reactions and 28 genes.
Reactions are grouped by the subsystem they have in other AGORA2 strains.

1. aconitase (half-reaction A, Citrate hydro-lyase), EC 4.2.1.3
   Citrate <=> cis-Aconitate + H2O  (cytoplasm)
   Genes: HJ89_RS03390 and HJ89_RS03390

2. aconitase (half-reaction B, Isocitrate hydro-lyase), EC 4.2.1.3
   cis-Aconitate + H2O <=> Isocitrate  (cytoplasm)
   Genes: HJ89_RS03390 and HJ89_RS03390

3. Isocitrate Dehydrogenase (NADP), EC 1.1.1.42
   Isocitrate + NADP+ => 2-Oxoglutarate + CO2 + NADPH  (cytoplasm)
   Genes: 1001730.3.2921_10.peg or 1001730.3.2921_10.peg

4. 2-oxoglutarate synthase (rev), EC 1.2.7.3
   CO2 + Reduced ferredoxin + Succinyl-CoA <=> 2-Oxoglutarate + CoA + Oxidized ferredoxin + H+  (cytoplasm)
   Genes: 1001730.3.1041_14.peg or 1001730.3.1042_15.peg

5. 2-oxoglutarate dehydrogenase, EC 1.2.4.2
   2-Oxoglutarate + H+ + Thiamine diphosphate => 3-Carboxy-1-hydroxypropyl-ThPP + CO2  (cytoplasm)
   Genes: 1001730.3.821_11.peg

6. 3-Carboxy-1-hydroxypropyl-ThPP:lipoamide, EC 1.2.4.2
   3-Carboxy-1-hydroxypropyl-ThPP + lipoamide <=> S-Succinyldihydrolipoamide + Thiamine diphosphate  (cytoplasm)
   Genes: 1001730.3.821_11.peg

7. Isocitrate lyase, EC 4.1.3.1
   Isocitrate => glyoxylate + Succinate  (cytoplasm)
   Genes: 1001730.3.3410_41.peg

8. succinate dehydrogenase
   FAD + Succinate => FADH2 + Fumarate  (cytoplasm)
   Genes: HJ89_RS11245 or HJ89_RS11240 or ((HJ89_RS07405 or HJ89_RS11230) and (HJ89_RS07410 or HJ89_RS11235) and unknown gene)

9. fumarate reductase, EC 1.3.99.1
   Fumarate + Menaquinol 8 => Menaquinone 8 + Succinate  (cytoplasm)
   Genes: 1001730.3.2911_22.peg or 1001730.3.2912_23.peg or 1001730.3.3712_22.peg or 1001730.3.3713_23.peg

10. Malate dehydrogenase (menaquinone 8 as acceptor), EC 1.1.5.4
   L-malate + Menaquinone 8 => Menaquinol 8 + Oxaloacetate  (cytoplasm)
   Genes: 1001730.3.2202_40.peg or 1001730.3.4495_40.peg

11. Oxaloacetate synthase, reversible, EC 2.3.3.1, 2.3.3.3, 4.1.3.7
   Citrate + CoA + H+ <=> Acetyl-CoA + H2O + Oxaloacetate  (cytoplasm)
   Genes: 1001730.3.551.peg or 1001730.3.563.peg

12. phosphoenolpyruvate carboxykinase, EC 4.1.1.49
   ATP + Oxaloacetate <=> ADP + CO2 + Phosphoenolpyruvate  (cytoplasm)

13. succinate dehydrogenase (irreversible) (menaquinone8)
   Menaquinone 8 + Succinate => Fumarate + Menaquinol 8  (cytoplasm)
   Genes: 1001730.3.2909_29.peg or 1001730.3.2910_33.peg

14. fumarate reductase, EC 1.3.99.1
   2-Demethylmenaquinol 8 + Fumarate => 2-Demethylmenaquinone 8 + Succinate  (cytoplasm)
   Genes: 1001730.3.2911_22.peg or 1001730.3.2912_23.peg or 1001730.3.3712_22.peg or 1001730.3.3713_23.peg

15. succinate dehydrogenase (irreversible), EC 1.3.5.2
   Ubiquinone-8 + Succinate => Fumarate + Ubiquinol-8  (cytoplasm)
   Genes: 1001730.3.2909_29.peg or 1001730.3.2910_33.peg

16. fumarate reductase, EC 1.3.99.1
   Fumarate + Ubiquinol-8 => Ubiquinone-8 + Succinate  (cytoplasm)

17. succinyl-CoA synthetase (ADP-forming), EC 6.2.1.5
   ATP + CoA + Succinate <=> ADP + phosphate + Succinyl-CoA  (cytoplasm)
   Genes: 1001730.3.2034_21.peg or 1001730.3.2035_20.peg

18. succinyl-CoA:enzyme N6-(dihydrolipoyl)lysine S-succinyltransferase, irreversible
   dihydrolipoamide + Succinyl-CoA => S-Succinyldihydrolipoamide + CoA  (cytoplasm)
   Genes: 1001730.3.821_11.peg

19. Fumarase, EC 4.2.1.2
   Fumarate + H2O <=> L-malate  (cytoplasm)
   Genes: 1001730.3.2284_36.peg

20. (S)-Malate:FAD oxidoreductase, irreversible
   FAD + L-malate => FADH2 + Oxaloacetate  (cytoplasm)
   Genes: HJ89_RS03625 or HJ89_RS14675

21. Malate dehydrogenase (ubiquinone 8 as acceptor), EC 1.1.5.4
   L-malate + Ubiquinone-8 => Oxaloacetate + Ubiquinol-8  (cytoplasm)
   Genes: 1001730.3.2202_40.peg or 1001730.3.4495_40.peg

22. malic enzyme (NAD), EC 1.1.1.38
   L-malate + NAD+ => CO2 + NADH + Pyruvate  (cytoplasm)
   Genes: HJ89_RS21435

23. succinate dehyrdogenase, EC 1.3.99.1
   FADH2 + Ubiquinone-8 <=> FAD + Ubiquinol-8  (cytoplasm)
   Genes: ((HJ89_RS07405 or HJ89_RS11230) and (HJ89_RS11235 or HJ89_RS07410)) or HJ89_RS11245 or HJ89_RS11240